Terpenoid backbone biosynthesis in Ruminococcaceae bacterium UBA6392
Subsystem of 1952413.0 (lanl/friendlyNets), a genome-scale metabolic model of Ruminococcaceae bacterium UBA6392. It holds 11 reactions and 8 genes.
The model file names no subsystems; reactions are grouped by the subsystem or pathway that their identifiers have in BiGG, VMH, KEGG or MetaCyc, so a group may be only a fragment of its pathway.

1. 1-Deoxy-D-xylulose-5-phosphate isomeroreductase, EC 1.1.1.267
   2-C-methyl-D-erythritol4-phosphate + NADP ⇌ 1-deoxy-D-xylulose5-phosphate + NADPH + H+  (cytosol)
   Genes: MCX7657684.1

2. CTP: 2-C-Methyl-D-erythritol 4-phosphate cytidylyltransferase, EC 2.7.7.60
   CTP + 2-C-methyl-D-erythritol4-phosphate → PPi + 4--cytidine5-diphospho-2-C-methyl-D-erythritol  (cytosol)
   Genes: MCX7657249.1

3. ATP:4-(Cytidine 5'-diphospho)-2-C-methyl-D-erythritol 2-phosphotransferase, EC 2.7.1.148
   4--cytidine5-diphospho-2-C-methyl-D-erythritol + ATP → ADP + H+ + 2-phospho-4--cytidine5-diphospho-2-C-methyl-D-erythritol  (cytosol)
   Genes: MCX7657276.1

4. 2-Phospho-4-(cytidine 5'-diphospho)-2-C-methyl-D-erythritol CMP-lyase (cyclizing), EC 4.6.1.12
   2-phospho-4--cytidine5-diphospho-2-C-methyl-D-erythritol ⇌ 2-C-methyl-D-erythritol2-4-cyclodiphosphate + CMP  (cytosol)
   Genes: MCX7657248.1

5. (E)-4-hydroxy-3-methylbut-2-en-1-yl-diphosphate:oxidized ferredoxinoxidoreductase (hydrating), EC 1.17.7.1
   2 H+ + 2-C-methyl-D-erythritol2-4-cyclodiphosphate + 2 Reducedferredoxin → H2O + 1-Hydroxy-2-methyl-2-butenyl 4-diphosphate + 2 Oxidizedferredoxin  (cytosol)

6. 1-hydroxy-2-methyl-2-(E)-butenyl 4-diphosphate reductase (dmpp), EC 1.17.1.2
   1-Hydroxy-2-methyl-2-butenyl 4-diphosphate + NADH + H+ → DMAPP + H2O + NAD  (cytosol)
   Genes: MCX7657455.1

7. Dimethylallyl-diphosphate:isopentenyl-diphosphate, EC 2.5.1.1
   Isopentenyldiphosphate + DMAPP → PPi + H+ + Geranyldiphosphate  (cytosol)

8. Geranyl-diphosphate:isopentenyl-diphosphate geranyltrans-transferase, EC 2.5.1.10
   Geranyldiphosphate + Isopentenyldiphosphate → PPi + H+ + Farnesyldiphosphate  (cytosol)
   Genes: MCX7658371.1

9. (2E,6E)-farnesyl-diphosphate:isopentenyl-diphosphate farnesyltranstransferase (adding 4 isopentenyl units), EC 2.5.1.30
   4 Isopentenyldiphosphate + Farnesyldiphosphate → 4 PPi + 4 H+ + all-trans-Heptaprenyl diphosphate  (cytosol)
   Genes: MCX7657806.1 or MCX7658195.1

10. isopentenyl-diphosphate:NAD(P)+ oxidoreductase, EC 1.17.1.2
   NADPH + H+ + 1-Hydroxy-2-methyl-2-butenyl 4-diphosphate → H2O + NADP + Isopentenyldiphosphate  (cytosol)
   Genes: MCX7657455.1

11. (2E,6E)-farnesyl-diphosphate:isopentenyl-diphosphate cistransferase (adding 8 isopentenyl units), EC 2.5.1.31
   7 Isopentenyldiphosphate + trans,trans,cis-Geranylgeranyl diphosphate → 7 PPi + 7 H+ + Bactoprenyl diphosphate  (cytosol)

Genes: MCX7657684.1, MCX7657248.1, MCX7657276.1, MCX7657455.1, MCX7657249.1, MCX7658371.1, MCX7657806.1, MCX7658195.1